Pathway: Metabolic pathways - Thalassospira indica (part 8 of 8)
KEGG pathway tii01100
Organism: Thalassospira indica (Prokaryotes > Bacteria > Alphaproteobacteria > Thalassospira)
The steps and any description are KEGG's general ones. This genome's genes are matched to them by orthology.
Only part of this genome's gene assignments is listed here.

## Further reactions
- D-Glucose 6-phosphate <=> D-Fructose 6-phosphate (R00771, EC 5.3.1.9). Catalysed by glucose-6-phosphate isomerase: DY252_13675.
- D-Ornithine <=> 5-Amino-2-oxopentanoic acid. D-Ornithine + 2-Oxo acid <=> 5-Amino-2-oxopentanoic acid + D-Amino acid (R02459, EC 2.6.1.21). Catalysed by D-alanine transaminase: DY252_16415.
- Glutathione <=> Cys-Gly. Glutathione + H2O <=> Cys-Gly + L-Glutamate (R00494, EC 3.4.19.13). Catalysed by gamma-glutamyltranspeptidase / glutathione hydrolase: DY252_02210, ggt (DY252_11580), DY252_14885, DY252_18255.
- Cys-Gly <=> Glycine + L-Cysteine. Cys-Gly + H2O <=> L-Cysteine + Glycine (R00899, EC 3.4.11.1, 3.4.11.2, 3.4.13.-). Catalysed by leucyl aminopeptidase: DY252_02895, DY252_09315; aminopeptidase N: DY252_14320; dipeptidase D: DY252_11260.
- Glutathione <=> (5-L-Glutamyl)-L-amino acid. Glutathione + L-Amino acid <=> Cys-Gly + (5-L-Glutamyl)-L-amino acid (R01262, EC 2.3.2.2). Catalysed by gamma-glutamyltranspeptidase / glutathione hydrolase: DY252_02210, ggt, DY252_14885, DY252_18255.
- Glutathione <=> R-S-Glutathione. RX + Glutathione <=> Halide + R-S-Glutathione (R03522, EC 2.5.1.18). Catalysed by glutathione S-transferase: DY252_00820, DY252_02900, DY252_07180, DY252_08280, DY252_09770, DY252_14065, DY252_20230, DY252_20275, DY252_21705, DY252_21710.
- R-S-Glutathione <=> R-S-Cysteinylglycine. R-S-Glutathione + H2O <=> R-S-Cysteinylglycine + L-Glutamate (R03916, EC 2.3.2.2). Catalysed by gamma-glutamyltranspeptidase / glutathione hydrolase: DY252_02210, ggt, DY252_14885, DY252_18255.
- R-S-Cysteinylglycine <=> S-Substituted L-cysteine. R-S-Cysteinylglycine + H2O <=> S-Substituted L-cysteine + Glycine (R04951, EC 3.4.11.1, 3.4.11.2, 3.4.13.-). Catalysed by leucyl aminopeptidase: DY252_02895, DY252_09315; aminopeptidase N: DY252_14320; dipeptidase D: DY252_11260.
- Glutathione disulfide <=> Glutathione. 2 Glutathione + NADP+ <=> Glutathione disulfide + NADPH + H+ (R00115, EC 1.8.1.7). Catalysed by glutathione reductase (NADPH): gor (DY252_18000).
- Glutathione <=> 5-Oxoproline + Cys-Gly. Glutathione <=> Cys-Gly + 5-Oxoproline (R11861, EC 4.3.2.7). Catalysed by glutathione-specific gamma-glutamylcyclotransferase: DY252_04050.
- Glutathione disulfide <=> Glutathione. Hydrogen peroxide + 2 Glutathione <=> Glutathione disulfide + 2 H2O (R00274, EC 1.11.1.9). Catalysed by glutathione peroxidase: DY252_13120.
- Glutathione disulfide <=> Glutathione. 2 Glutathione + ROOH <=> Glutathione disulfide + H2O + ROH (R12578, EC 1.11.1.27). Catalysed by glutaredoxin/glutathione-dependent peroxiredoxin: DY252_04285.
- Peptide <=> L-Proline. Peptide + H2O <=> L-Proline + Peptide (R00135, EC 3.4.11.5). Catalysed by proline iminopeptidase: pip (DY252_04660).
- (R)-Malate <=> Pyruvate. (R)-Malate + NAD+ <=> Pyruvate + CO2 + NADH + H+ (R00215, EC 1.1.1.83). Catalysed by tartrate dehydrogenase/decarboxylase / D-malate dehydrogenase: DY252_21980, DY252_21990.
- 4-Hydroxy-2-oxoglutarate <=> Glyoxylate. 4-Hydroxy-2-oxoglutarate <=> Pyruvate + Glyoxylate (R00470, EC 4.1.3.42). Catalysed by 2-dehydro-3-deoxyphosphogluconate aldolase / (4S)-4-hydroxy-2-oxoglutarate aldolase: DY252_08740.
- L-Asparagine <=> L-Aspartate. ATP + L-Aspartate + L-Glutamine + H2O <=> AMP + Diphosphate + L-Asparagine + L-Glutamate (R00578, EC 6.3.5.4). Catalysed by asparagine synthase (glutamine-hydrolysing): asnB (DY252_04965), asnB (DY252_06695), asnB (DY252_06840), asnB (DY252_15760).
- ITP <=> IMP. ITP + H2O <=> IMP + Diphosphate (R00720, EC 3.6.1.66). Catalysed by XTP/dITP diphosphohydrolase: rdgB; nucleoside triphosphate diphosphatase: DY252_12730.
- ITP <=> IDP. ATP + IDP <=> ADP + ITP (R00722, EC 2.7.4.6). Catalysed by nucleoside-diphosphate kinase: DY252_09395.
- Ethanol <=> Acetaldehyde. Ethanol + NAD+ <=> Acetaldehyde + NADH + H+ (R00754, EC 1.1.1.1). Catalysed by S-(hydroxymethyl)glutathione dehydrogenase / alcohol dehydrogenase: DY252_03320; alcohol dehydrogenase, propanol-preferring: DY252_05360, adhP.
- D-Sorbitol <=> D-Fructose. D-Sorbitol + NAD+ <=> D-Fructose + NADH + H+ (R00875, EC 1.1.1.-). Catalysed by galactitol 2-dehydrogenase / sorbitol dehydrogenase: DY252_20040.
- D-Ribose <=> D-Ribose 5-phosphate. ATP + D-Ribose <=> ADP + D-Ribose 5-phosphate (R01051, EC 2.7.1.15). Catalysed by ribokinase: rbsK (DY252_04125).
- ADP-ribose <=> D-Ribose 5-phosphate. ADP-ribose + H2O <=> AMP + D-Ribose 5-phosphate (R01054, EC 3.6.1.13, 3.6.1.-). Catalysed by ADP-ribose diphosphatase: DY252_11245.
- O-Acetyl-L-homoserine <=> L-Homocysteine. O-Acetyl-L-homoserine + Hydrogen sulfide <=> L-Homocysteine + Acetate (R01287, EC 2.5.1.49). Catalysed by O-acetylhomoserine (thiol)-lyase: DY252_12955.
- Acyl-[acyl-carrier protein] <=> trans-2,3-Dehydroacyl-[acyl-carrier protein]. Acyl-[acyl-carrier protein] + NADP+ <=> trans-2,3-Dehydroacyl-[acyl-carrier protein] + NADPH + H+ (R01404, EC 1.3.1.10). Catalysed by enoyl-[acyl-carrier protein] reductase I: fabI.
- 5-Methylcytosine <=> Thymine. 5-Methylcytosine + H2O <=> Thymine + Ammonia (R01411, EC 3.5.4.1). Catalysed by cytosine/creatinine deaminase: DY252_18925, DY252_19700.
- D-Xylose <=> D-Xylonolactone. D-Xylose + NAD+ <=> D-Xylonolactone + NADH + H+ (R01429, EC 1.1.1.175). Catalysed by D-xylose 1-dehydrogenase: DY252_08020, DY252_14175.
- Cob(I)alamin <=> Cobamide coenzyme. ATP + Cob(I)alamin <=> Triphosphate + Cobamide coenzyme (R01492, EC 2.5.1.17). Catalysed by cob(I)alamin adenosyltransferase: DY252_04150; cob(I)alamin adenosyltransferase: cobO.
- Deoxycytidine <=> dCMP. dCMP + H2O <=> Deoxycytidine + Orthophosphate (R01664, EC 3.1.3.5). Catalysed by 5'/3'-nucleotidase: surE; 5'-nucleotidase / UDP-sugar diphosphatase: DY252_11805.
- Pyridoxal <=> Pyridoxamine. Pyridoxamine + H2O + Oxygen <=> Pyridoxal + Ammonia + Hydrogen peroxide (R01710, EC 1.4.3.5). Catalysed by pyridoxamine 5'-phosphate oxidase: pdxH.
- Pyridoxal <=> Pyridoxine. Pyridoxine + Oxygen <=> Pyridoxal + Hydrogen peroxide (R01711, EC 1.4.3.5). Catalysed by pyridoxamine 5'-phosphate oxidase: pdxH.
- (R)-S-Lactoylglutathione <=> (R)-Lactate. (R)-S-Lactoylglutathione + H2O <=> Glutathione + (R)-Lactate (R01736, EC 3.1.2.6). Catalysed by hydroxyacylglutathione hydrolase: gloB (DY252_05150).
- O-Acetyl-L-homoserine <=> L-Homoserine. Acetyl-CoA + L-Homoserine <=> CoA + O-Acetyl-L-homoserine (R01776, EC 2.3.1.31). Catalysed by homoserine O-acetyltransferase/O-succinyltransferase: DY252_04025.
- Quinate <=> 3-Dehydroquinate. Quinate + NAD+ <=> 3-Dehydroquinate + NADH + H+ (R01872, EC 1.1.1.24). Catalysed by quinate/shikimate dehydrogenase (NAD+): DY252_21770.
- O-Acetyl-L-homoserine <=> L-Homocysteine. O-Acetyl-L-homoserine + Thiosulfate + Thioredoxin + H+ <=> L-Homocysteine + Sulfite + Thioredoxin disulfide + Acetate (R02026). Catalysed by cystathionine gamma-synthase: DY252_11035; O-acetylhomoserine (thiol)-lyase: DY252_12955.
- Imidazole-4-acetaldehyde <=> Imidazole-4-acetate. Imidazole-4-acetaldehyde + NAD+ + H2O <=> Imidazole-4-acetate + NADH + H+ (R04065, EC 1.2.1.3). Catalysed by aldehyde dehydrogenase (NAD+): DY252_04420, DY252_12995, DY252_17310.
- Nicotinamide-beta-riboside <=> Nicotinamide. Nicotinamide-beta-riboside + Orthophosphate <=> Nicotinamide + alpha-D-Ribose 1-phosphate (R02294, EC 2.4.2.1). Catalysed by purine-nucleoside phosphorylase: DY252_11835.
- Nicotinamide-beta-riboside <=> Nicotinamide D-ribonucleotide. Nicotinamide D-ribonucleotide + H2O <=> Nicotinamide-beta-riboside + Orthophosphate (R02323, EC 3.1.3.5). Catalysed by 5'/3'-nucleotidase: surE; 5'-nucleotidase / UDP-sugar diphosphatase: DY252_11805.
- Nicotinamide D-ribonucleotide <=> NAD+. NAD+ + H2O <=> AMP + Nicotinamide D-ribonucleotide (R00103, EC 3.6.1.22, 3.6.1.9). Catalysed by NAD+ diphosphatase: DY252_21730; nucleoside triphosphate diphosphatase: DY252_12730.
- Nicotinamide D-ribonucleotide <=> NAD+. ATP + Nicotinamide D-ribonucleotide <=> Diphosphate + NAD+ (R00137, EC 2.7.7.18). Catalysed by nicotinate-nucleotide adenylyltransferase: DY252_19755.
- Nicotinamide D-ribonucleotide <=> Nicotinate D-ribonucleotide. Nicotinamide D-ribonucleotide + H2O <=> Nicotinate D-ribonucleotide + Ammonia (R02322, EC 3.5.1.42). Catalysed by nicotinamide-nucleotide amidase: DY252_13165.
- L-Rhamnose <=> L-Rhamnulose (R02437, EC 5.3.1.14). Catalysed by L-rhamnose isomerase / sugar isomerase: rhaI (DY252_00250).
- 2,4-Diketo-3-deoxy-L-fuconate <=> (S)-Lactate. 2,4-Diketo-3-deoxy-L-fuconate + H2O <=> (S)-Lactate + Pyruvate (R10691, EC 3.7.1.26). Catalysed by 2,4-didehydro-3-deoxy-L-rhamnonate hydrolase: DY252_19075.
- Deoxycytidine <=> Deoxyuridine. Deoxycytidine + H2O <=> Deoxyuridine + Ammonia (R02485, EC 3.5.4.5). Catalysed by cytidine deaminase: DY252_11830.
- Deoxyuridine <=> dUMP. ATP + Deoxyuridine <=> ADP + dUMP (R02099, EC 2.7.1.21). Catalysed by thymidine kinase: DY252_11720.
- Deoxyuridine <=> dUMP. dUMP + H2O <=> Deoxyuridine + Orthophosphate (R02102, EC 3.1.3.5). Catalysed by 5'/3'-nucleotidase: surE; 5'-nucleotidase / UDP-sugar diphosphatase: DY252_11805.
- Deoxyuridine <=> Uracil. Deoxyuridine + Orthophosphate <=> Uracil + 2-Deoxy-D-ribose 1-phosphate (R02484, EC 2.4.2.4, 2.4.2.1). Catalysed by thymidine phosphorylase: deoA; purine-nucleoside phosphorylase: DY252_11835.
- (R)-Lactaldehyde <=> Methylglyoxal. (R)-Lactaldehyde + NAD+ <=> Methylglyoxal + NADH + H+ (R02527, EC 1.1.1.79). Catalysed by glyoxylate/hydroxypyruvate reductase: DY252_00165, DY252_00685, DY252_01330.
- (R)-S-Lactoylglutathione <=> Methylglyoxal. (R)-S-Lactoylglutathione <=> Glutathione + Methylglyoxal (R02530, EC 4.4.1.5). Catalysed by lactoylglutathione lyase: DY252_13300.
- beta-D-Fructose 6-phosphate <=> alpha-D-Glucose 6-phosphate. alpha-D-Glucose 6-phosphate <=> beta-D-Fructose 6-phosphate (R02740, EC 5.3.1.9). Catalysed by glucose-6-phosphate isomerase: DY252_13675.
- 2-Deoxy-D-ribose 1-phosphate <=> 2-Deoxy-D-ribose 5-phosphate (R02749, EC 5.4.2.7). Catalysed by phosphopentomutase: DY252_12345.
- 2-Deoxy-D-ribose 5-phosphate <=> D-Glyceraldehyde 3-phosphate. 2-Deoxy-D-ribose 5-phosphate <=> D-Glyceraldehyde 3-phosphate + Acetaldehyde (R01066, EC 4.1.2.4). Catalysed by deoxyribose-phosphate aldolase: deoC (DY252_12350).
- 2-Deoxy-D-ribose 5-phosphate <=> Deoxyribose. 2-Deoxy-D-ribose 5-phosphate + ADP <=> Deoxyribose + ATP (R02750, EC 2.7.1.15). Catalysed by ribokinase: rbsK.
- 3-Oxoacyl-[acyl-carrier protein] <=> (3R)-3-Hydroxyacyl-[acyl-carrier protein]. (3R)-3-Hydroxyacyl-[acyl-carrier protein] + NADP+ <=> 3-Oxoacyl-[acyl-carrier protein] + NADPH + H+ (R02767, EC 1.1.1.100). Catalysed by 3-oxoacyl-[acyl-carrier protein] reductase: DY252_01345, DY252_01375, DY252_04225, fabG, DY252_15855, DY252_16085.
- (3R)-3-Hydroxyacyl-[acyl-carrier protein] <=> trans-2,3-Dehydroacyl-[acyl-carrier protein]. (3R)-3-Hydroxyacyl-[acyl-carrier protein] <=> trans-2,3-Dehydroacyl-[acyl-carrier protein] + H2O (R10208, EC 4.2.1.59). Catalysed by 3-hydroxyacyl-[acyl-carrier-protein] dehydratase: fabZ.
- UDP-N-acetylmuramoyl-L-alanine <=> UDP-N-acetylmuramoyl-L-alanyl-D-glutamate. ATP + UDP-N-acetylmuramoyl-L-alanine + D-Glutamate <=> ADP + Orthophosphate + UDP-N-acetylmuramoyl-L-alanyl-D-glutamate (R02783, EC 6.3.2.9). Catalysed by UDP-N-acetylmuramoylalanine--D-glutamate ligase: DY252_06475.
- UDP-N-acetylmuramoyl-L-alanyl-gamma-D-glutamyl-L-lysine <=> UDPMurNAc(oyl-L-Ala-D-gamma-Glu-L-Lys-D-Ala-D-Ala). ATP + UDP-N-acetylmuramoyl-L-alanyl-gamma-D-glutamyl-L-lysine + D-Alanyl-D-alanine <=> ADP + Orthophosphate + UDPMurNAc(oyl-L-Ala-D-gamma-Glu-L-Lys-D-Ala-D-Ala) (R04573, EC 6.3.2.10). Catalysed by UDP-N-acetylmuramoyl-tripeptide--D-alanyl-D-alanine ligase: murF.
- UDPMurNAc(oyl-L-Ala-D-gamma-Glu-L-Lys-D-Ala-D-Ala) <=> MurAc(oyl-L-Ala-D-gamma-Glu-L-Lys-D-Ala-D-Ala)-diphospho-undecaprenol. UDPMurNAc(oyl-L-Ala-D-gamma-Glu-L-Lys-D-Ala-D-Ala) + di-trans,poly-cis-Undecaprenyl phosphate <=> UMP + MurAc(oyl-L-Ala-D-gamma-Glu-L-Lys-D-Ala-D-Ala)-diphospho-undecaprenol (R05629, EC 2.7.8.13). Catalysed by phospho-N-acetylmuramoyl-pentapeptide-transferase: DY252_06480.
- MurAc(oyl-L-Ala-D-gamma-Glu-L-Lys-D-Ala-D-Ala)-diphospho-undecaprenol <=> Undecaprenyl-diphospho-N-acetylmuramoyl-(N-acetylglucosamine)-L-alanyl-gamma-D-glutamyl-L-lysyl-D-alanyl-D-alanine. MurAc(oyl-L-Ala-D-gamma-Glu-L-Lys-D-Ala-D-Ala)-diphospho-undecaprenol + UDP-N-acetyl-alpha-D-glucosamine <=> Undecaprenyl-diphospho-N-acetylmuramoyl-(N-acetylglucosamine)-L-alanyl-gamma-D-glutamyl-L-lysyl-D-alanyl-D-alanine + UDP (R05662, EC 2.4.1.227). Catalysed by UDP-N-acetylglucosamine--N-acetylmuramyl-(pentapeptide) pyrophosphoryl-undecaprenol N-acetylglucosamine transferase: murG.
- XTP <=> Xanthosine 5'-phosphate. XTP + H2O <=> Xanthosine 5'-phosphate + Diphosphate (R02720, EC 3.6.1.66). Catalysed by XTP/dITP diphosphohydrolase: rdgB.
- Pantetheine <=> Pantetheine 4'-phosphate. ATP + Pantetheine <=> ADP + Pantetheine 4'-phosphate (R02971, EC 2.7.1.33). Catalysed by type III pantothenate kinase: DY252_13420.
- 3-Mercaptolactate <=> Mercaptopyruvate. 3-Mercaptolactate + NAD+ <=> Mercaptopyruvate + NADH + H+ (R03104, EC 1.1.1.27). Catalysed by L-lactate dehydrogenase: DY252_20675.
- UDP-N-acetylmuramoyl-L-alanine <=> UDP-N-acetylmuramate. ATP + UDP-N-acetylmuramate + L-Alanine <=> ADP + Orthophosphate + UDP-N-acetylmuramoyl-L-alanine (R03193, EC 6.3.2.8). Catalysed by UDP-N-acetylmuramate--alanine ligase: DY252_06460.
- O-Acetyl-L-homoserine <=> L-Cystathionine. O-Acetyl-L-homoserine + L-Cysteine <=> L-Cystathionine + Acetate (R03217, EC 2.5.1.48). Catalysed by cystathionine gamma-synthase: DY252_11035.
- 4-Trimethylammoniobutanal <=> 4-Trimethylammoniobutanoate. 4-Trimethylammoniobutanal + NAD+ + H2O <=> 4-Trimethylammoniobutanoate + NADH + H+ (R03283, EC 1.2.1.3). Catalysed by aldehyde dehydrogenase (NAD+): DY252_04420, DY252_12995, DY252_17310.
- 2-Carboxy-2,5-dihydro-5-oxofuran-2-acetate <=> 3-Carboxy-cis,cis-muconate (R03307, EC 5.5.1.2). Catalysed by 3-carboxy-cis,cis-muconate cycloisomerase: pcaB (DY252_13930).
- 3-Carboxy-cis,cis-muconate <=> 3,4-Dihydroxybenzoate. 3,4-Dihydroxybenzoate + Oxygen <=> 3-Carboxy-cis,cis-muconate (R01631, EC 1.13.11.3). Catalysed by protocatechuate 3,4-dioxygenase, alpha subunit: pcaG (DY252_13950), pcaG (DY252_20505); protocatechuate 3,4-dioxygenase, beta subunit: pcaH (DY252_13955), pcaH (DY252_20510).
- 2-Carboxy-2,5-dihydro-5-oxofuran-2-acetate <=> 2-Oxo-2,3-dihydrofuran-5-acetate. 2-Carboxy-2,5-dihydro-5-oxofuran-2-acetate <=> 2-Oxo-2,3-dihydrofuran-5-acetate + CO2 (R03470, EC 4.1.1.44). Catalysed by 4-carboxymuconolactone decarboxylase: pcaC (DY252_13960), DY252_17910.
- 2',3'-Cyclic AMP <=> 3'-AMP. 2',3'-Cyclic AMP + H2O <=> 3'-AMP (R03537, EC 3.1.4.16). Catalysed by 2',3'-cyclic-nucleotide 2'-phosphodiesterase / 3'-nucleotidase: DY252_04770; 2',3'-cyclic-nucleotide 2'-phosphodiesterase: DY252_10040.
- 3'-AMP <=> Adenosine. 3'-AMP + H2O <=> Adenosine + Orthophosphate (R01562, EC 3.1.3.6). Catalysed by 2',3'-cyclic-nucleotide 2'-phosphodiesterase / 3'-nucleotidase: DY252_04770; 5'/3'-nucleotidase: surE.
- 2',3'-Cyclic UMP <=> 3'-UMP. 2',3'-Cyclic UMP + H2O <=> 3'-UMP (R03538, EC 3.1.4.16). Catalysed by 2',3'-cyclic-nucleotide 2'-phosphodiesterase / 3'-nucleotidase: DY252_04770; 2',3'-cyclic-nucleotide 2'-phosphodiesterase: DY252_10040.
- 3'-UMP <=> Uridine. 3'-UMP + H2O <=> Uridine + Orthophosphate (R01877, EC 3.1.3.6). Catalysed by 2',3'-cyclic-nucleotide 2'-phosphodiesterase / 3'-nucleotidase: DY252_04770; 5'/3'-nucleotidase: surE.
- Cyanate <=> Carbamate. Cyanate + H+ + HCO3- <=> CO2 + Carbamate (R03546, EC 4.2.1.104). Catalysed by cyanate lyase: cynS (DY252_04180).
- Carbamate <=> Carbamoyl phosphate. ATP + Carbamate <=> ADP + Carbamoyl phosphate (R01395, EC 6.3.5.5). Catalysed by carbamoyl-phosphate synthase large subunit: DY252_05535; carbamoyl-phosphate synthase small subunit: DY252_05540.
- D-Allose 6-phosphate <=> D-Allulose 6-phosphate (R09030, EC 5.3.1.6). Catalysed by ribose 5-phosphate isomerase B: rpiB.
- Phylloquinone <=> Phylloquinol. Phylloquinone + NADH + H+ <=> Phylloquinol + NAD+ (R03816, EC 1.6.5.2). Catalysed by NAD(P)H dehydrogenase (quinone): DY252_18630; NAD(P)H dehydrogenase (quinone): DY252_17255; NAD(P)H dehydrogenase (quinone): DY252_09490.
- Glutaminyl-tRNA <=> L-Glutamyl-tRNA(Gln). Glutaminyl-tRNA + L-Glutamate + Orthophosphate + ADP <=> L-Glutamyl-tRNA(Gln) + L-Glutamine + ATP + H2O (R03905, EC 6.3.5.7). Catalysed by aspartyl-tRNA(Asn)/glutamyl-tRNA(Gln) amidotransferase subunit A: DY252_05465, gatA (DY252_11690); aspartyl-tRNA(Asn)/glutamyl-tRNA(Gln) amidotransferase subunit B: DY252_11695; aspartyl-tRNA(Asn)/glutamyl-tRNA(Gln) amidotransferase subunit C: gatC (DY252_11685).
- 2',3'-Cyclic CMP <=> 3'-CMP. 2',3'-Cyclic CMP + H2O <=> 3'-CMP (R03929, EC 3.1.4.16). Catalysed by 2',3'-cyclic-nucleotide 2'-phosphodiesterase / 3'-nucleotidase: DY252_04770; 2',3'-cyclic-nucleotide 2'-phosphodiesterase: DY252_10040.
- 3'-CMP <=> Cytidine. 3'-CMP + H2O <=> Cytidine + Orthophosphate (R02370, EC 3.1.3.6). Catalysed by 2',3'-cyclic-nucleotide 2'-phosphodiesterase / 3'-nucleotidase: DY252_04770; 5'/3'-nucleotidase: surE.
- 2-Hydroxyglutarate <=> 2-Hydroxyglutaryl-CoA. Acetyl-CoA + 2-Hydroxyglutarate <=> Acetate + 2-Hydroxyglutaryl-CoA (R04000, EC 2.8.3.12). Catalysed by glutaconate CoA-transferase, subunit A: DY252_13945; glutaconate CoA-transferase, subunit B: DY252_13940.
- 3-Hydroxyisovaleryl-CoA <=> 3-Methylcrotonyl-CoA. 3-Hydroxyisovaleryl-CoA <=> 3-Methylcrotonyl-CoA + H2O (R04137, EC 4.2.1.17). Catalysed by enoyl-CoA hydratase: DY252_00605.
- (2S,3S)-3-Hydroxy-2-methylbutanoyl-CoA <=> 2-Methylbut-2-enoyl-CoA. (2S,3S)-3-Hydroxy-2-methylbutanoyl-CoA <=> 2-Methylbut-2-enoyl-CoA + H2O (R04204, EC 4.2.1.17). Catalysed by enoyl-CoA hydratase: DY252_00605.
- 2-Methylbut-2-enoyl-CoA <=> (S)-2-Methylbutanoyl-CoA. (S)-2-Methylbutanoyl-CoA + Acceptor <=> 2-Methylbut-2-enoyl-CoA + Reduced acceptor (R03172, EC 1.3.8.1). Catalysed by butyryl-CoA dehydrogenase: DY252_03035.
- 5-Hydroxyindoleacetaldehyde <=> 5-Hydroxyindoleacetate. 5-Hydroxyindoleacetaldehyde + NAD+ + H2O <=> 5-Hydroxyindoleacetate + H+ + NADH (R04903, EC 1.2.1.3). Catalysed by aldehyde dehydrogenase (NAD+): DY252_04420, DY252_12995, DY252_17310.
- L-Selenocysteine <=> L-Selenocystathionine. O-Phosphorylhomoserine + L-Selenocysteine <=> L-Selenocystathionine + Orthophosphate (R04944, EC 2.5.1.48). Catalysed by cystathionine gamma-synthase: DY252_11035.
- L-Selenocystathionine <=> Selenohomocysteine. L-Selenocystathionine + H2O <=> Selenohomocysteine + Ammonia + Pyruvate (R04941, EC 4.4.1.13). Catalysed by cysteine-S-conjugate beta-lyase: metC.
- Selenohomocysteine <=> L-Selenomethionine. Selenohomocysteine + 5-Methyltetrahydropteroyltri-L-glutamate <=> L-Selenomethionine + Tetrahydropteroyltri-L-glutamate (R09365, EC 2.1.1.13). Catalysed by 5-methyltetrahydrofolate--homocysteine methyltransferase: DY252_06320, DY252_06325.
- L-Selenomethionine <=> Methaneselenol. L-Selenomethionine + H2O <=> Methaneselenol + Ammonia + 2-Oxobutanoate (R04770, EC 4.4.1.11). Catalysed by methionine-gamma-lyase: DY252_03345.
- L-Selenomethionine <=> Selenomethionyl-tRNA(Met). ATP + L-Selenomethionine + tRNA(Met) <=> AMP + Diphosphate + Selenomethionyl-tRNA(Met) (R04773, EC 6.1.1.10). Catalysed by methionyl-tRNA synthetase: DY252_12435.
- L-Selenocysteine <=> L-Selenocystathionine. O-Succinyl-L-homoserine + L-Selenocysteine <=> L-Selenocystathionine + Succinate (R04946, EC 2.5.1.48). Catalysed by cystathionine gamma-synthase: DY252_11035.
- 2',3'-Cyclic GMP <=> Guanosine 3'-phosphate. 2',3'-Cyclic GMP + H2O <=> Guanosine 3'-phosphate (R05135, EC 3.1.4.16). Catalysed by 2',3'-cyclic-nucleotide 2'-phosphodiesterase / 3'-nucleotidase: DY252_04770; 2',3'-cyclic-nucleotide 2'-phosphodiesterase: DY252_10040.
- Guanosine 3'-phosphate <=> Guanosine. Guanosine 3'-phosphate + H2O <=> Guanosine + Orthophosphate (R02148, EC 3.1.3.6). Catalysed by 2',3'-cyclic-nucleotide 2'-phosphodiesterase / 3'-nucleotidase: DY252_04770; 5'/3'-nucleotidase: surE.
- trans-3-Chloroacrylic acid <=> trans-3-Chloroallyl aldehyde. trans-3-Chloroallyl aldehyde + H2O <=> trans-3-Chloroacrylic acid + 2 H+ (R05237, EC 1.2.1.3). Catalysed by aldehyde dehydrogenase (NAD+): DY252_04420, DY252_12995, DY252_17310.
- trans-3-Chloroallyl aldehyde <=> trans-3-Chloro-2-propene-1-ol. trans-3-Chloro-2-propene-1-ol + NAD+ <=> trans-3-Chloroallyl aldehyde + NADH + H+ (R05233, EC 1.1.1.1). Catalysed by S-(hydroxymethyl)glutathione dehydrogenase / alcohol dehydrogenase: DY252_03320; alcohol dehydrogenase, propanol-preferring: DY252_05360, adhP.
- cis-3-Chloroacrylic acid <=> cis-3-Chloroallyl aldehyde. cis-3-Chloroallyl aldehyde + H2O <=> cis-3-Chloroacrylic acid + 2 H+ (R05238, EC 1.2.1.3). Catalysed by aldehyde dehydrogenase (NAD+): DY252_04420, DY252_12995, DY252_17310.
- cis-3-Chloroallyl aldehyde <=> cis-3-Chloro-2-propene-1-ol. cis-3-Chloro-2-propene-1-ol + NAD+ <=> cis-3-Chloroallyl aldehyde + NADH + H+ (R05234, EC 1.1.1.1). Catalysed by S-(hydroxymethyl)glutathione dehydrogenase / alcohol dehydrogenase: DY252_03320; alcohol dehydrogenase, propanol-preferring: DY252_05360, adhP.
- Chloroacetic acid <=> Chloroacetaldehyde. Chloroacetaldehyde + NAD+ + H2O <=> Chloroacetic acid + NADH + H+ (R05286, EC 1.2.1.3). Catalysed by aldehyde dehydrogenase (NAD+): DY252_04420, DY252_12995, DY252_17310.
- Chloroacetic acid <=> Glycolate. Chloroacetic acid + H2O <=> Glycolate + Hydrochloric acid (R05287, EC 3.8.1.2). Catalysed by 2-haloacid dehalogenase: DY252_13145.
- Cobalt-precorrin 3 <=> Cobalt-precorrin 4. Cobalt-precorrin 3 + S-Adenosyl-L-methionine <=> Cobalt-precorrin 4 + S-Adenosyl-L-homocysteine (R05809, EC 2.1.1.131). Catalysed by cobalt-precorrin 5A hydrolase / cobalt-factor III methyltransferase / precorrin-3B C17-methyltransferase: cobJ.
- L-Allothreonine <=> Glycine. L-Allothreonine <=> Glycine + Acetaldehyde (R06171, EC 4.1.2.48). Catalysed by threonine aldolase: DY252_18055, DY252_18060.
- (R,R)-Tartaric acid <=> 2-Hydroxy-3-oxosuccinate. (R,R)-Tartaric acid + NAD+ <=> 2-Hydroxy-3-oxosuccinate + NADH + H+ (R06180, EC 1.1.1.93). Catalysed by tartrate dehydrogenase/decarboxylase / D-malate dehydrogenase: DY252_21980, DY252_21990.
- 1D-chiro-Inositol <=> 1-Keto-D-chiro-inositol. 1D-chiro-Inositol + NAD+ <=> 1-Keto-D-chiro-inositol + NADH + H+ (R09951, EC 1.1.1.369). Catalysed by myo-inositol 2-dehydrogenase / D-chiro-inositol 1-dehydrogenase: iolG.
- Linamarin <=> Acetone cyanohydrin. Linamarin + H2O <=> Acetone cyanohydrin + beta-D-Glucose (R10040, EC 3.2.1.21). Catalysed by beta-glucosidase: DY252_01185.
- (S)-2-Aminobutanoate <=> 2-Oxobutanoate. (S)-2-Aminobutanoate + 2-Oxoglutarate <=> 2-Oxobutanoate + L-Glutamate (R10991, EC 2.6.1.42). Catalysed by branched-chain amino acid aminotransferase: DY252_05235, DY252_12095, DY252_16675.
- (S)-2-Aminobutanoate <=> gamma-L-Glutamyl-L-2-aminobutyrate. ATP + L-Glutamate + (S)-2-Aminobutanoate <=> ADP + Orthophosphate + gamma-L-Glutamyl-L-2-aminobutyrate (R10993, EC 6.3.2.2). Catalysed by glutamate---cysteine ligase: DY252_18145.
- gamma-L-Glutamyl-L-2-aminobutyrate <=> Ophthalmate. ATP + gamma-L-Glutamyl-L-2-aminobutyrate + Glycine <=> ADP + Orthophosphate + Ophthalmate (R10994, EC 6.3.2.3). Catalysed by glutathione synthase: DY252_01440.
- Oxamate <=> Oxalate. Oxamate + H2O <=> Oxalate + Ammonia (R11617, EC 3.5.1.126). Catalysed by oxamate amidohydrolase: DY252_14210, DY252_18955.
- H. pylori KDO2-lipid IVA <=> Stearoyl-KDO2-lipid IVA. Octadecanoyl-[acyl-carrier protein] + H. pylori KDO2-lipid IVA <=> Stearoyl-KDO2-lipid IVA + Acyl-carrier protein (R12193, EC 2.3.1.-). Catalysed by Kdo2-lipid IVA lauroyltransferase/acyltransferase: DY252_18245.
- Acyl-[acyl-carrier protein] <=> Acyl phosphate. Acyl-[acyl-carrier protein] + Orthophosphate <=> Acyl phosphate + Acyl-carrier protein (R12240, EC 2.3.1.274). Catalysed by phosphate acyltransferase: plsX (DY252_12835).
- Daidzin <=> Daidzein. Daidzin + H2O <=> Daidzein + beta-D-Glucose (R13051, EC 3.2.1.21). Catalysed by beta-glucosidase: DY252_01185.
- Acyl-[acyl-carrier protein] + Malonyl-[acyl-carrier protein] <=> 3-Oxoacyl-[acyl-carrier protein] + CO2 + Acyl-carrier protein (R02768, EC 2.3.1.179, 2.3.1.41). Catalysed by 3-oxoacyl-[acyl-carrier-protein] synthase I: DY252_12520; 3-oxoacyl-[acyl-carrier-protein] synthase II: DY252_12535, fabF.

## Other genes on the map
- ccoN (DY252_19890): cytochrome-c oxidase, cbb3-type subunit I [K00404; EC 7.1.1.9]
- ccoO (DY252_19895): cytochrome c oxidase cbb3-type subunit II [K00405]
- ccoP (DY252_19905): cytochrome c oxidase cbb3-type subunit III [K00406]
- petA (DY252_05175): ubiquinol-cytochrome c reductase iron-sulfur subunit [K00411; EC 7.1.1.8]
- DY252_00960: plasma-membrane proton-efflux P-type ATPase [K01535; EC 7.1.2.1]
- DY252_19625: F0F1 ATP synthase subunit C [K02110]
- DY252_20220: F0F1 ATP synthase subunit alpha [K02111; EC 7.1.2.2, 7.2.2.1]
- atpD (DY252_20210): F0F1 ATP synthase subunit beta [K02112; EC 7.1.2.2, 7.2.2.1]
- atpC (DY252_20205): F-type H+-transporting ATPase subunit epsilon [K02114]
- DY252_04320: cytochrome c oxidase assembly protein [K02258]
- ctaD (DY252_04310): cytochrome c oxidase subunit I [K02274; EC 7.1.1.9]
- coxB (DY252_04305): cytochrome c oxidase subunit II [K02275; EC 7.1.1.9]
- DY252_04325: cytochrome c oxidase subunit 3 [K02276; EC 7.1.1.9]
- cyoC (DY252_08260): cytochrome o ubiquinol oxidase subunit III [K02299]
- DY252_06495: penicillin-binding protein 2 [K03587; EC 3.4.16.4]
- DY252_09870: NAD(P)\/FAD-dependent oxidoreductase [K03885; EC 1.6.5.9]
- DY252_00025: PBP1A family penicillin-binding protein [K05366; EC 2.4.99.28, 3.4.16.4]
- DY252_00030: penicillin-binding protein [K05366; EC 2.4.99.28, 3.4.16.4]
- DY252_14865: penicillin-binding protein 1A [K05366; EC 2.4.99.28, 3.4.16.4]
- DY252_22160: PBP1A family penicillin-binding protein [K05366; EC 2.4.99.28, 3.4.16.4]
- DY252_22165: penicillin-binding protein [K05366; EC 2.4.99.28, 3.4.16.4]
- mrdA (DY252_08430): penicillin-binding protein 2 [K05515; EC 3.4.16.4]
- DY252_12420: D-alanyl-D-alanine carboxypeptidase [K07258; EC 3.4.16.4]
- DY252_14980: D-alanyl-D-alanine carboxypeptidase [K07258; EC 3.4.16.4]
- DY252_06750: cytochrome C [K08738]
- DY252_10810: alpha-hydroxy-acid oxidizing protein [K29125; EC 1.1.5.15]

## Modules complete in this genome
- Valine/isoleucine biosynthesis, pyruvate => valine / 2-oxobutanoate => isoleucine (M00019)
- Serine biosynthesis, glycerate-3P => serine (M00020)
- Cysteine biosynthesis, serine => cysteine (M00021)
- Tryptophan biosynthesis, chorismate => tryptophan (M00023)
- Tetrahydrofolate biosynthesis, GTP => THF (M00126)
- Histidine biosynthesis, PRPP => histidine (M00026)
- Ornithine biosynthesis, glutamate => ornithine (M00028)
- Pyrimidine degradation, uracil => beta-alanine, thymine => 3-aminoisobutanoate (M00046)
- De novo purine biosynthesis, PRPP + glutamine => IMP (M00048)
- Adenine ribonucleotide biosynthesis, IMP => ADP,ATP (M00049)
- Guanine ribonucleotide biosynthesis, IMP => GDP,GTP (M00050)
- Pyrimidine ribonucleotide biosynthesis, UMP => UDP/UTP,CDP/CTP (M00052)
- Ectoine biosynthesis, aspartate => ectoine (M00033)
- beta-Oxidation, acyl-CoA synthesis (M00086)
- ADP-LDmanHep biosynthesis, sedoheptulose-7P => ADP-LDmanHep (M00064)
- Histidine degradation, histidine => N-formiminoglutamate => glutamate (M00045)
- Succinate dehydrogenase, prokaryotes (M00149)
- Citrate cycle, first carbon oxidation, oxaloacetate => 2-oxoglutarate (M00010)
- Citrate cycle, second carbon oxidation, 2-oxoglutarate => oxaloacetate (M00011)
- Glycolysis, core module involving three-carbon compounds (M00002)
- Gluconeogenesis, oxaloacetate => fructose-6P (M00003)
- PRPP biosynthesis, ribose-5P => PRPP (M00005)
- Glycolysis (Embden-Meyerhof pathway), glucose => pyruvate (M00001)
- NAD biosynthesis, aspartate => quinolinate => NAD (M00115)
- Glutathione biosynthesis, glutamate => glutathione (M00118)
- Pentose phosphate pathway, non-oxidative phase, fructose-6P => ribose-5P (M00007)
- Entner-Doudoroff pathway, glucose-6P => glyceraldehyde-3P + pyruvate (M00008)
- Citrate cycle (TCA cycle, Krebs cycle) (M00009)
- Proline biosynthesis, glutamate => proline (M00015)
- Lysine biosynthesis, succinyl-DAP pathway, aspartate => lysine (M00016)
- Methionine biosynthesis, aspartate => homoserine => methionine (M00017)
- Coenzyme A biosynthesis, pantothenate => CoA (M00120)
- Heme biosynthesis, plants and bacteria, glutamate => heme (M00121)
- Cobalamin biosynthesis, cobyrinate a,c-diamide => cobalamin (M00122)
- Propanoyl-CoA metabolism, propanoyl-CoA => succinyl-CoA (M00741)
- Cytochrome bc1 complex respiratory unit (M00151)
- Cytochrome c oxidase, prokaryotes (M00155)
- Betaine biosynthesis, choline => betaine (M00555)
- Glycine cleavage system (M00621)
- Assimilatory nitrate reduction, nitrate => ammonia (M00531)
- Sulfur oxidation, SOX system, thiosulfate => sulfate (M00595)
- Isoleucine biosynthesis, threonine => 2-oxobutanoate => isoleucine (M00570)
- F-type ATPase, prokaryotes and chloroplasts (M00157)
- Leucine biosynthesis, 2-oxoisovalerate => 2-oxoisocaproate (M00432)
- Fatty acid biosynthesis, elongation (M00083)
- Pyruvate oxidation, pyruvate => acetyl-CoA (M00307)
- Phosphatidylcholine (PC) biosynthesis, PE => PC (M00091)
- Phosphatidylethanolamine (PE) biosynthesis, PA => PS => PE (M00093)
- CAM (Crassulacean acid metabolism), light (M00169)
- Arginine biosynthesis, ornithine => arginine (M00844)
- Siroheme biosynthesis, glutamyl-tRNA => siroheme (M00846)
- dTDP-L-Rha biosynthesis, Glc-1P => dTDP-L-Rha (M00793)
- Lipoic acid biosynthesis, plants and bacteria, octanoyl-ACP => dihydrolipoyl-E2/H (M00881)
- Proline degradation, proline => glutamate (M00970)
- Guanine ribonucleotide degradation, GMP => Urate (M00959)
- UDP-GlcNAc biosynthesis, prokaryotes, Fru-6P => UDP-GlcNAc (M00909)
- Adenine ribonucleotide degradation, AMP => Urate (M00958)
- Ectoine degradation, ectoine => aspartate (M00919)
- Thiamine salvage pathway, HMP/HET => TMP (M00899)
- UDP-MurNAc biosynthesis, Fru-6P => UDP-MurNAc (M00995)
- UDP-GlcA/GalA biosynthesis, UDP-Glc => UDP-GlcA => UDP-GalA (M00999)
